modelGb1_bin20 (Angione-Lab/XTREAM-WP2-metabolic-modelling): Transport
Organism: an organism or community that the file does not name
66 reactions and 13 genes.
The model file names no subsystems; reactions are grouped by the subsystem or pathway that their identifiers have in BiGG, VMH, KEGG or MetaCyc, so a group may be only a fragment of its pathway.

1. 2-Oxobutanoate transport (transport mechanism unknown - evidence from biolog data) (2OBUT_Et)
   2-Oxobutanoate [extracellular space] <=> 2-Oxobutanoate [cytosol]

2. 2 Phosphoglycolate transport inout via proton symport (2PGLYCt6)
   2-Phosphoglycolate [extracellular space] + H+ [extracellular space] <=> 2-Phosphoglycolate [cytosol] + H+ [cytosol]

3. 3 methylbutanoic acid transport H symport (3MBAt6)
   3 methylbutanoic acid [cytosol] + H+ [cytosol] <=> 3 methylbutanoic acid [extracellular space] + H+ [extracellular space]

4. MNXR68734 (4HBAt)
   4-Hydroxy-benzyl alcohol [extracellular space] <=> 4-Hydroxy-benzyl alcohol [cytosol]

5. 5 Methylthio D ribose transport inout via proton symport (5MTRt2)
   5-Methylthio-D-ribose [extracellular space] + H+ [extracellular space] => 5-Methylthio-D-ribose [cytosol] + H+ [cytosol]

6. Acetoacetate transport (transport mechanism unknown - evidence from biolog data) (ACAC_Et)
   Acetoacetate [extracellular space] <=> Acetoacetate [cytosol]

7. AMP transport inout via proton symport (AMPt6)
   AMP [extracellular space] + H+ [extracellular space] => AMP [cytosol] + H+ [cytosol]

8. Benzaldehyde transport (BZALt)
   Benzaldehyde [cytosol] <=> Benzaldehyde [extracellular space]

9. Choline sulfate transport in via ABC system (CHOLSabc_1)
   ATP [cytosol] + Choline sulfate [extracellular space] + H2O [cytosol] => ADP [cytosol] + Choline sulfate [cytosol] + H+ [cytosol] + Phosphate [cytosol]
   Genes: NODE_27079_length_3531_cov_31_561565

10. Citrulline reversible transport via proton symport (CITRt2r)
   L-Citrulline [extracellular space] + H+ [extracellular space] => L-Citrulline [cytosol] + H+ [cytosol]

11. Citrate transport out via proton antiport (CITt3)
   Citrate [cytosol] + H+ [extracellular space] => Citrate [extracellular space] + H+ [cytosol]

12. COAt
   CoA [extracellular space] <=> CoA [cytosol]

13. Cobalt (Co+2) transport via diffusion (extracellular to cytoplasm) (COBALTt5)
   Co2+ [cytosol] <=> Co2+ [extracellular space]

14. L-cysteine transport via ABC system (CYSabc), EC 3.6.3.21
   ATP [cytosol] + L-Cysteine [extracellular space] + H2O [cytosol] => ADP [cytosol] + L-Cysteine [cytosol] + H+ [cytosol] + Phosphate [cytosol]
   Genes: NODE_18839_length_4360_cov_28_426249

15. Dodecanoate transport via proton symport (DDCAt2pp)
   Dodecanoate (n-C12:0) [periplasm] + H+ [periplasm] => Dodecanoate (n-C12:0) [cytosol] + H+ [cytosol]

16. Dihydroxyacetone transport via facilitated diffusion (DHAt)
   Dihydroxyacetone [extracellular space] <=> Dihydroxyacetone [cytosol]

17. Dipeptide transport via ABC system  ala asp (DIPEPabc1)
   Ala L asp L [extracellular space] + ATP [cytosol] + H2O [cytosol] => ADP [cytosol] + Ala L asp L [cytosol] + H+ [cytosol] + Phosphate [cytosol]
   Genes: NODE_86906_length_1749_cov_25_778040

18. Dipeptide transport via ABC system  cgly (DIPEPabc15)
   ATP [cytosol] + Cys Gly [extracellular space] + H2O [cytosol] => ADP [cytosol] + Cys Gly [cytosol] + H+ [cytosol] + Phosphate [cytosol]
   Genes: NODE_86906_length_1749_cov_25_778040

19. Dipeptide transport via ABC system  gly asn (DIPEPabc8)
   ATP [cytosol] + Gly asn L [extracellular space] + H2O [cytosol] => ADP [cytosol] + Gly asn L [cytosol] + H+ [cytosol] + Phosphate [cytosol]
   Genes: NODE_86906_length_1749_cov_25_778040

20. S-methyl-5-thio-D-ribose 1-phosphate transport via diffusion (DRU1Ptex)
   5-Methylthio-5-deoxy-D-ribulose 1-phosphate [cytosol] => 5-Methylthio-5-deoxy-D-ribulose 1-phosphate [extracellular space]

21. DTMP transport inout via proton symport (DTMPt6)
   DTMP [extracellular space] + H+ [extracellular space] => DTMP [cytosol] + H+ [cytosol]

22. Iron (III) transport via ABC system (FE3abc), EC 3.6.3.30
   ATP [cytosol] + Iron (Fe3+) [extracellular space] + H2O [cytosol] => ADP [cytosol] + Iron (Fe3+) [cytosol] + H+ [cytosol] + Phosphate [cytosol]
   Genes: NODE_12775_length_5427_cov_20_688012

23. Glucose 1 phosphate transport via phosphate antiport (G1Pt6_2)
   D-Glucose 1-phosphate [extracellular space] + 2 Phosphate [cytosol] => D-Glucose 1-phosphate [cytosol] + 2 Phosphate [extracellular space]

24. Glycine betaine transport via ABC system (GLYBabc)
   ATP [cytosol] + Glycine betaine [extracellular space] + H2O [cytosol] => ADP [cytosol] + Glycine betaine [cytosol] + H+ [cytosol] + Phosphate [cytosol]
   Genes: NODE_27079_length_3531_cov_31_561565

25. Glycine betaine transport via proton symport, reversible (GLYBt2r)
   Glycine betaine [extracellular space] + H+ [extracellular space] => Glycine betaine [cytosol] + H+ [cytosol]
   Genes: NODE_1331_length_17308_cov_29_906509

26. GMP transport inout via proton symport (GMPt6)
   GMP [extracellular space] + H+ [extracellular space] => GMP [cytosol] + H+ [cytosol]

27. Glutathione transport (GTHRDt2_1)
   ATP [cytosol] + Reduced glutathione [extracellular space] + H2O [cytosol] => ADP [cytosol] + Reduced glutathione [cytosol] + H+ [cytosol] + Phosphate [cytosol]
   Genes: NODE_18839_length_4360_cov_28_426249

28. H2s transport (diffusion) (H2St1)
   Hydrogen sulfide [cytosol] <=> Hydrogen sulfide [extracellular space]
   Genes: none (spontaneous)

29. Hexadecanoate transport via proton symport (HDCAt2pp)
   H+ [periplasm] + Hexadecanoate (n-C16:0) [periplasm] => H+ [cytosol] + Hexadecanoate (n-C16:0) [cytosol]

30. Hydroxymethl pyrimidine phosphate ABC transport (HMPPtr)
   4-Amino-5-hydroxymethyl-2-methylpyrimidine [extracellular space] + ATP [cytosol] + H2O [cytosol] => 4-Amino-5-hydroxymethyl-2-methylpyrimidine [cytosol] + ADP [cytosol] + H+ [cytosol] + Phosphate [cytosol]
   Genes: NODE_36069_length_2984_cov_27_074770

31. Na+/succinate symporter (HMR_9610)
   Sodium [extracellular space] + Succinate [extracellular space] => Sodium [cytosol] + Succinate [cytosol]
   Genes: NODE_116817_length_1447_cov_30_698276

32. Indoleacetaldehyde transport  extracellular (ID3ACALDt)
   Indole 3 acetaldehyde [cytosol] <=> Indole 3 acetaldehyde [extracellular space]

33. L isoleucine reversible transport via proton symport (ILEt2r)
   H+ [extracellular space] + L-Isoleucine [extracellular space] => H+ [cytosol] + L-Isoleucine [cytosol]

34. Myo-Inositol transport (transport mechanism unknown - evidence from biolog data) (INOST_Et)
   Myo-Inositol [extracellular space] <=> Myo-Inositol [cytosol]

35. Potassium transport via uniport (facilitated diffusion) (Kt1)
   Potassium [extracellular space] <=> Potassium [cytosol]

36. Namalate symporter (MALt4)
   L-Malate [extracellular space] + Sodium [extracellular space] => L-Malate [cytosol] + Sodium [cytosol]
   Genes: NODE_116817_length_1447_cov_30_698276

37. MAN1P transport inout via proton symport (MAN1Pt6)
   H+ [extracellular space] + D-Mannose 1-phosphate [extracellular space] <=> H+ [cytosol] + D-Mannose 1-phosphate [cytosol]

38. D-methionine transport via ABC system (METDabc)
   ATP [cytosol] + H2O [cytosol] + D-Methionine [extracellular space] => ADP [cytosol] + H+ [cytosol] + D-Methionine [cytosol] + Phosphate [cytosol]
   Genes: NODE_18839_length_4360_cov_28_426249

39. L-Methionine R-oxide transport via ABC system (METSOX2abc)
   ATP [cytosol] + H2O [cytosol] + L-methionine-R-sulfoxide [extracellular space] => ADP [cytosol] + H+ [cytosol] + L-methionine-R-sulfoxide [cytosol] + Phosphate [cytosol]

40. Na+/fumarate symporter (MFUMt8)
   Fumarate [extracellular space] + Sodium [extracellular space] => Fumarate [cytosol] + Sodium [cytosol]
   Genes: NODE_116817_length_1447_cov_30_698276

41. Molybdate transport via ABC system (MOBDabc), EC 3.6.3.29
   ATP [cytosol] + H2O [cytosol] + Molybdate [extracellular space] => ADP [cytosol] + H+ [cytosol] + Molybdate [cytosol] + Phosphate [cytosol]
   Genes: NODE_3870_length_10342_cov_26_857879

42. Octadecanoate transport via proton symport (OCDCAt2pp)
   H+ [periplasm] + Octadecanoate (n-C18:0) [periplasm] => H+ [cytosol] + Octadecanoate (n-C18:0) [cytosol]

43. Octadecenoate transport via proton symport (OCDCEAt2pp)
   H+ [periplasm] + Octadecenoate (n-C18:1) [periplasm] => H+ [cytosol] + Octadecenoate (n-C18:1) [cytosol]

44. Phenylethylalcohol transport (PEAt)
   Phenylethyl alcohol [cytosol] <=> Phenylethyl alcohol [extracellular space]

45. Putrescine transport via ABC system (PTRCabc), EC 3.6.3.31
   ATP [cytosol] + H2O [cytosol] + Putrescine [extracellular space] => ADP [cytosol] + H+ [cytosol] + Phosphate [cytosol] + Putrescine [cytosol]
   Genes: NODE_18839_length_4360_cov_28_426249

46. Raffinose transport in via proton symport (RAFFINt2)
   H+ [extracellular space] + Raffinose [extracellular space] => H+ [cytosol] + Raffinose [cytosol]

47. Riboflavin transport in via proton symport (RIBFLVt2)
   H+ [extracellular space] + Riboflavin C17H20N4O6 [extracellular space] => H+ [cytosol] + Riboflavin C17H20N4O6 [cytosol]

48. L-Rhamnose transport (transport mechanism unknown - evidence from biolog data) (RMN_Et)
   L-Rhamnose [extracellular space] <=> L-Rhamnose [cytosol]

49. L-rhamnose transport (ATP-dependent) (RMNabc)
   ATP [cytosol] + H2O [cytosol] + L-Rhamnose [extracellular space] => ADP [cytosol] + H+ [cytosol] + Phosphate [cytosol] + L-Rhamnose [cytosol]
   Genes: NODE_86906_length_1749_cov_25_778040

50. Sulfur diffusion (St)
   Sulfur [extracellular space] <=> Sulfur [cytosol]
   Genes: none (spontaneous)

51. D-tartrate transport (transport mechanism unknown - evidence from biolog data) (TARTR_D_Et)
   D-tartrate [extracellular space] <=> D-tartrate [cytosol]

52. Tetradecanoate transport via proton symport (TTDCAt2pp)
   H+ [periplasm] + Tetradecanoate (n-C14:0) [periplasm] => H+ [cytosol] + Tetradecanoate (n-C14:0) [cytosol]

53. UMP transport in via proton symport (UMPt6)
   H+ [extracellular space] + UMP [extracellular space] => H+ [cytosol] + UMP [cytosol]

54. L valine reversible transport via proton symport (VALt2r)
   H+ [extracellular space] + L-Valine [extracellular space] => H+ [cytosol] + L-Valine [cytosol]

55. D-xylose transport via ABC system (XYLabc)
   ATP [cytosol] + H2O [cytosol] + D-Xylose [extracellular space] => ADP [cytosol] + H+ [cytosol] + Phosphate [cytosol] + D-Xylose [cytosol]
   Genes: NODE_86906_length_1749_cov_25_778040

56. Zinc transport via ABC system (ZNabc), EC 3.6.3.5
   ATP [cytosol] + H2O [cytosol] + Zinc [extracellular space] => ADP [cytosol] + H+ [cytosol] + Phosphate [cytosol] + Zinc [cytosol]
   Genes: NODE_44494_length_2634_cov_20_674292

57. Acetoin transport via ABC system (ACTNabc)
   R Acetoin [extracellular space] + ATP [cytosol] + H2O [cytosol] => R Acetoin [cytosol] + ADP [cytosol] + H+ [cytosol] + Phosphate [cytosol]
   Genes: NODE_16997_length_4618_cov_30_468551 or NODE_2885_length_12041_cov_14_650259

58. Acetoin efflux  via ABC system (ACTNabc1)
   R Acetoin [cytosol] + ATP [cytosol] + H2O [cytosol] => R Acetoin [extracellular space] + ADP [cytosol] + H+ [cytosol] + Phosphate [cytosol]
   Genes: NODE_2885_length_12041_cov_14_650259

59. Choline transport via ABC system (CHLabc)
   ATP [cytosol] + Choline [extracellular space] + H2O [cytosol] => ADP [cytosol] + Choline [cytosol] + H+ [cytosol] + Phosphate [cytosol]
   Genes: NODE_27079_length_3531_cov_31_561565

60. T00114b (CHLabc_rev)
   ATP [cytosol] + Choline [cytosol] + H2O [cytosol] => ADP [cytosol] + Choline [extracellular space] + H+ [cytosol] + Phosphate [cytosol]

61. Chloride transport via proton antiport (2:1) (periplasm) (CLt3r_2)
   2 Chloride [cytosol] + H+ [extracellular space] => 2 Chloride [extracellular space] + H+ [cytosol]

62. Major Facilitator(MFS) TCDB:2.A.1.14.6 (Clt)
   Chloride [extracellular space] <=> Chloride [cytosol]
   Genes: NODE_94851_length_1654_cov_16_564103

63. Isocitrate transport in via Mg complex (ICITt10)
   H+ [extracellular space] + Isocitrate [extracellular space] + Magnesium [extracellular space] => H+ [cytosol] + Isocitrate [cytosol] + Magnesium [cytosol]

64. Magnesium transport in/out via permease (no H+) (MGt5)
   Magnesium [cytosol] <=> Magnesium [extracellular space]
   Genes: NODE_54473_length_2329_cov_26_936675

65. Manganese transport in via proton symport (MNt2)
   H+ [extracellular space] + Manganese [extracellular space] => H+ [cytosol] + Manganese [cytosol]

66. Mn2t
   2 H+ [extracellular space] + Manganese [cytosol] => 2 H+ [cytosol] + Manganese [extracellular space]

Genes: NODE_16997_length_4618_cov_30_468551, NODE_2885_length_12041_cov_14_650259, NODE_27079_length_3531_cov_31_561565, NODE_18839_length_4360_cov_28_426249, NODE_94851_length_1654_cov_16_564103, NODE_86906_length_1749_cov_25_778040, NODE_12775_length_5427_cov_20_688012, NODE_1331_length_17308_cov_29_906509, NODE_36069_length_2984_cov_27_074770, NODE_116817_length_1447_cov_30_698276, NODE_54473_length_2329_cov_26_936675, NODE_3870_length_10342_cov_26_857879, NODE_44494_length_2634_cov_20_674292